A KEGG organism pathway
Organism: Stegodyphus dumicola (Eukaryotes > Animals > other Arthropods > Chelicerates)
Projected from a reference pathway through KEGG orthologs, so not all of it need apply to this organism.

[Reaction sequence 1]
(1) alpha-D-Glucose => alpha-D-Glucose 6-phosphate. ATP + alpha-D-Glucose <=> ADP + alpha-D-Glucose 6-phosphate (R01786, EC 2.7.1.1). Catalysed by hexokinase: 118184876, LOC118187063 (118187063), LOC118192230 (118192230), 118194403, LOC118200195 (118200195), LOC118202776 (118202776). Alternatively: alpha-D-Glucose + ADP <=> alpha-D-Glucose 6-phosphate + AMP (R09085, EC 2.7.1.147). Catalysed by ADP-dependent glucokinase: 118186328.
(2) alpha-D-Glucose 6-phosphate <=> D-Fructose 6-phosphate (R13199, EC 5.3.1.9). Catalysed by glucose-6-phosphate isomerase: Pgi (118187475).
(3) D-Fructose 6-phosphate => D-Fructose 1,6-bisphosphate. ATP + D-Fructose 6-phosphate <=> ADP + D-Fructose 1,6-bisphosphate (R00756, EC 2.7.1.11). Catalysed by 6-phosphofructokinase 1: 118185622, 118196110.
(4) D-Fructose 1,6-bisphosphate <=> Glycerone phosphate + D-Glyceraldehyde 3-phosphate (R01068, EC 4.1.2.13). Catalysed by fructose-bisphosphate aldolase, class I: Ald1 (118181440).
(5) Glycerone phosphate <=> D-Glyceraldehyde 3-phosphate. D-Glyceraldehyde 3-phosphate <=> Glycerone phosphate (R01015, EC 5.3.1.1). Catalysed by triosephosphate isomerase (TIM): Tpi (118185337).
(6) D-Glyceraldehyde 3-phosphate <=> 3-Phospho-D-glyceroyl phosphate. D-Glyceraldehyde 3-phosphate + Orthophosphate + NAD+ <=> 3-Phospho-D-glyceroyl phosphate + NADH + H+ (R01061, EC 1.2.1.12). Catalysed by glyceraldehyde 3-phosphate dehydrogenase (phosphorylating): 118179598.
(7) 3-Phospho-D-glyceroyl phosphate <=> 3-Phospho-D-glycerate. ATP + 3-Phospho-D-glycerate <=> ADP + 3-Phospho-D-glyceroyl phosphate (R01512, EC 2.7.2.3). Catalysed by phosphoglycerate kinase: Pgk (118192398).
(8) 3-Phospho-D-glycerate <=> 2-Phospho-D-glycerate. 2-Phospho-D-glycerate <=> 3-Phospho-D-glycerate (R01518, EC 5.4.2.12). Catalysed by 2,3-bisphosphoglycerate-independent phosphoglycerate mutase: 118189005.
(9) 2-Phospho-D-glycerate <=> Phosphoenolpyruvate. 2-Phospho-D-glycerate <=> Phosphoenolpyruvate + H2O (R00658, EC 4.2.1.11). Catalysed by enolase 1/2/3: Eno (118202267).
(10) Phosphoenolpyruvate => Pyruvate. ATP + Pyruvate <=> ADP + Phosphoenolpyruvate (R00200, EC 2.7.1.40). Catalysed by pyruvate kinase: LOC118197869 (118197869), LOC118201816 (118201816).

[Reaction sequence 2]
(1) Acetyl-CoA + Oxaloacetate <=> Citrate. Citrate + CoA <=> Acetyl-CoA + H2O + Oxaloacetate (R00351, EC 2.3.3.1). Catalysed by citrate synthase: 118193169, kdn (118195540).
(2) Citrate => Isocitrate. Citrate <=> cis-Aconitate + H2O (R01325, EC 4.2.1.3). Catalysed by aconitate hydratase: LOC118185482 (118185482), LOC118190728 (118190728). Then: Isocitrate <=> cis-Aconitate + H2O (R01900, EC 4.2.1.3). Catalysed by aconitate hydratase: LOC118185482, LOC118190728. Alternatively: Citrate <=> Isocitrate (R01324, EC 4.2.1.3). Catalysed by aconitate hydratase: LOC118185482, LOC118190728.
(3) Isocitrate => 2-Oxoglutarate. Isocitrate + NADP+ <=> Oxalosuccinate + NADPH + H+ (R01899, EC 1.1.1.42). Catalysed by isocitrate dehydrogenase: 118188276, Idh (118199868). Then: Oxalosuccinate <=> 2-Oxoglutarate + CO2 (R00268, EC 1.1.1.42). Catalysed by isocitrate dehydrogenase: 118188276, Idh. Alternatively: Isocitrate + NADP+ <=> 2-Oxoglutarate + CO2 + NADPH + H+ (R00267, EC 1.1.1.42). Catalysed by isocitrate dehydrogenase: 118188276, Idh. Alternatively: Isocitrate + NAD+ <=> 2-Oxoglutarate + CO2 + NADH + H+ (R00709, EC 1.1.1.41). Catalysed by isocitrate dehydrogenase (NAD+): Idh3a (118186053), 118192816, Idh3g (118200047).
(4) 2-Oxoglutarate + Enzyme N6-(lipoyl)lysine => [Dihydrolipoyllysine-residue succinyltransferase] S-succinyldihydrolipoyllysine. 2-Oxoglutarate + Thiamin diphosphate <=> 3-Carboxy-1-hydroxypropyl-ThPP + CO2 (R00621, EC 1.2.4.2). Catalysed by 2-oxoglutarate dehydrogenase E1 component: Ogdh (118202767). Then: 3-Carboxy-1-hydroxypropyl-ThPP + Enzyme N6-(lipoyl)lysine <=> [Dihydrolipoyllysine-residue succinyltransferase] S-succinyldihydrolipoyllysine + Thiamin diphosphate (R03316, EC 1.2.4.2). Catalysed by 2-oxoglutarate dehydrogenase E1 component: Ogdh. Alternatively: 2-Oxoglutarate + Enzyme N6-(lipoyl)lysine <=> [Dihydrolipoyllysine-residue succinyltransferase] S-succinyldihydrolipoyllysine + CO2 (R01700, EC 1.2.4.2). Catalysed by 2-oxoglutarate dehydrogenase E1 component: Ogdh.
(5) [Dihydrolipoyllysine-residue succinyltransferase] S-succinyldihydrolipoyllysine => Succinyl-CoA + Enzyme N6-(dihydrolipoyl)lysine. Succinyl-CoA + Enzyme N6-(dihydrolipoyl)lysine <=> CoA + [Dihydrolipoyllysine-residue succinyltransferase] S-succinyldihydrolipoyllysine (R02570, EC 2.3.1.61). Catalysed by 2-oxoglutarate dehydrogenase E2 component (dihydrolipoamide succinyltransferase): 118192722.
(6) Enzyme N6-(dihydrolipoyl)lysine => Enzyme N6-(lipoyl)lysine. Enzyme N6-(dihydrolipoyl)lysine + NAD+ <=> Enzyme N6-(lipoyl)lysine + NADH + H+ (R07618, EC 1.8.1.4). Catalysed by dihydrolipoyl dehydrogenase: 118197087.
(7) Succinyl-CoA <=> Succinate. GTP + Succinate + CoA <=> GDP + Orthophosphate + Succinyl-CoA (R00432, EC 6.2.1.4). Catalysed by succinyl-CoA synthetase alpha subunit: Scsalpha1 (118179329); succinyl-CoA synthetase beta subunit: ScsbetaG (118183139). Alternatively: ITP + Succinate + CoA <=> IDP + Orthophosphate + Succinyl-CoA (R00727, EC 6.2.1.4). Catalysed by succinyl-CoA synthetase alpha subunit: Scsalpha1; succinyl-CoA synthetase beta subunit: ScsbetaG.
(8) Succinate <=> Fumarate. Quinone + Succinate <=> Hydroquinone + Fumarate (R02164, EC 1.3.5.1). Catalysed by succinate dehydrogenase (ubiquinone) flavoprotein subunit: SdhA (118184228); succinate dehydrogenase (ubiquinone) iron-sulfur subunit: 118189574; succinate dehydrogenase (ubiquinone) cytochrome b560 subunit: 118185459; succinate dehydrogenase (ubiquinone) membrane anchor subunit: 118189524, SdhD (118195191).
(9) Fumarate <=> (S)-Malate. (S)-Malate <=> Fumarate + H2O (R01082, EC 4.2.1.2). Catalysed by fumarate hydratase, class II: LOC118184802 (118184802).
(10) (S)-Malate <=> Oxaloacetate. (S)-Malate + NAD+ <=> Oxaloacetate + NADH + H+ (R00342, EC 1.1.1.37). Catalysed by malate dehydrogenase: Mdh1 (118185743); malate dehydrogenase: 118192135.

[Reaction sequence 3]
(1) Glycine + Lipoylprotein <=> [Protein]-S8-aminomethyldihydrolipoyllysine + CO2 (R03425, EC 1.4.4.2). Catalysed by glycine cleavage system P protein (glycine dehydrogenase): 118185722.
(2) [Protein]-S8-aminomethyldihydrolipoyllysine + Tetrahydrofolate <=> Dihydrolipoylprotein + 5,10-Methylenetetrahydrofolate + Ammonia (R04125, EC 2.1.2.10). Catalysed by glycine cleavage system T protein (aminomethyltransferase): LOC118201490 (118201490).
(3) Dihydrolipoylprotein => Lipoylprotein. Dihydrolipoylprotein + NAD+ <=> Lipoylprotein + NADH + H+ (R03815, EC 1.8.1.4). Catalysed by dihydrolipoyl dehydrogenase: 118197087.
(4) From the substrate of step 2: Glycine + Tetrahydrofolate => Ammonia + 5,10-Methylenetetrahydrofolate. Glycine + Tetrahydrofolate + NAD+ <=> 5,10-Methylenetetrahydrofolate + Ammonia + CO2 + NADH + H+ (R01221, EC 1.4.1.27). Catalysed by glycine cleavage system P protein (glycine dehydrogenase): 118185722; dihydrolipoyl dehydrogenase: 118197087; glycine cleavage system T protein (aminomethyltransferase): LOC118201490; glycine cleavage system H protein: ppl (118182346).

[Reaction sequence 4]
(1) 3-Phospho-D-glycerate => 3-Phosphonooxypyruvate. 3-Phospho-D-glycerate + NAD+ <=> 3-Phosphonooxypyruvate + NADH + H+ (R01513, EC 1.1.1.95). Catalysed by D-3-phosphoglycerate dehydrogenase / 2-oxoglutarate reductase: 118182304.
(2) 3-Phosphonooxypyruvate => O-Phospho-L-serine. O-Phospho-L-serine + 2-Oxoglutarate <=> 3-Phosphonooxypyruvate + L-Glutamate (R04173, EC 2.6.1.52). Catalysed by phosphoserine aminotransferase: 118195351.
(3) O-Phospho-L-serine => L-Serine. O-Phospho-L-serine + H2O <=> L-Serine + Orthophosphate (R00582, EC 3.1.3.3). Catalysed by phosphoserine phosphatase: 118184672, 118188875.

[Reaction sequence 5]
(1) Propanoyl-CoA => (S)-Methylmalonyl-CoA. ATP + Propanoyl-CoA + HCO3- <=> ADP + Orthophosphate + (S)-Methylmalonyl-CoA (R01859, EC 6.4.1.3). Catalysed by propionyl-CoA carboxylase alpha subunit: 118195613; propionyl-CoA carboxylase beta subunit: LOC118196811 (118196811).
(2) (S)-Methylmalonyl-CoA => (R)-Methylmalonyl-CoA. (R)-Methylmalonyl-CoA <=> (S)-Methylmalonyl-CoA (R02765, EC 5.1.99.1). Catalysed by methylmalonyl-CoA/ethylmalonyl-CoA epimerase: 118195429.
(3) (R)-Methylmalonyl-CoA <=> Succinyl-CoA (R00833, EC 5.4.99.2). Catalysed by methylmalonyl-CoA mutase: 118193909.

[Reaction sequence 6 (genes listed for only part of it)]
(1) CO2 + D-Ribulose 1,5-bisphosphate => 3-Phospho-D-glycerate. Reaction R00024. No gene is listed for this step.
(2) 3-Phospho-D-glycerate <=> 3-Phospho-D-glyceroyl phosphate. Reaction R01512 (Pgk), as in step 7 of reaction sequence 1.
(3) 3-Phospho-D-glyceroyl phosphate <=> D-Glyceraldehyde 3-phosphate. Reaction R01061 (118179598), as in step 6 of reaction sequence 1.
(4) D-Glyceraldehyde 3-phosphate <=> Glycerone phosphate. Reaction R01015 (Tpi), as in step 5 of reaction sequence 1.
(5) D-Glyceraldehyde 3-phosphate + Glycerone phosphate <=> D-Fructose 1,6-bisphosphate. Reaction R01068 (Ald1), as in step 4 of reaction sequence 1.
(6) D-Fructose 1,6-bisphosphate => D-Fructose 6-phosphate. D-Fructose 1,6-bisphosphate + H2O <=> D-Fructose 6-phosphate + Orthophosphate (R00762, EC 3.1.3.11). Catalysed by fructose-1,6-bisphosphatase I: fbp (118188454).
(7) D-Fructose 6-phosphate + D-Glyceraldehyde 3-phosphate <=> D-Erythrose 4-phosphate + D-Xylulose 5-phosphate (R01067, EC 2.2.1.1). Catalysed by transketolase: 118189106, 118203459.
(8) D-Erythrose 4-phosphate + Glycerone phosphate => Sedoheptulose 1,7-bisphosphate. Sedoheptulose 1,7-bisphosphate <=> Glycerone phosphate + D-Erythrose 4-phosphate (R01829, EC 4.1.2.13). Catalysed by fructose-bisphosphate aldolase, class I: Ald1.
(9) From the product of step 7: D-Erythrose 4-phosphate + D-Fructose 6-phosphate <=> Sedoheptulose 7-phosphate + D-Glyceraldehyde 3-phosphate. Sedoheptulose 7-phosphate + D-Glyceraldehyde 3-phosphate <=> D-Erythrose 4-phosphate + D-Fructose 6-phosphate (R08575, EC 2.2.1.2). Catalysed by transaldolase: Taldo (118194966).
(10) From the product of step 8: Sedoheptulose 1,7-bisphosphate => Sedoheptulose 7-phosphate. Reaction R01845. No gene is listed for this step.
(11) Sedoheptulose 7-phosphate + D-Glyceraldehyde 3-phosphate <=> D-Ribose 5-phosphate + D-Xylulose 5-phosphate (R01641, EC 2.2.1.1). Catalysed by transketolase: 118189106, 118203459.
(12) D-Ribose 5-phosphate <=> D-Ribulose 5-phosphate (R01056, EC 5.3.1.6). Catalysed by ribose 5-phosphate isomerase A: Rpi (118205682); ribose 5-phosphate isomerase B: 118180678, 118192319.
(13) From the product of step 11: D-Xylulose 5-phosphate <=> D-Ribulose 5-phosphate. Reaction R01529. No gene is listed for this step.
(14) D-Ribulose 5-phosphate => D-Ribulose 1,5-bisphosphate. Reaction R01523. No gene is listed for this step.

[Reaction sequence 7 (genes listed for only part of it)]
(1) beta-D-Glucose 6-phosphate => D-Glucono-1,5-lactone 6-phosphate. beta-D-Glucose 6-phosphate + NADP+ <=> D-Glucono-1,5-lactone 6-phosphate + NADPH + H+ (R02736, EC 1.1.1.363, 1.1.1.49). Catalysed by glucose-6-phosphate 1-dehydrogenase: Zw (118197934). Alternatively: beta-D-Glucose 6-phosphate + NAD+ <=> D-Glucono-1,5-lactone 6-phosphate + NADH + H+ (R10907, EC 1.1.1.363). Catalysed by glucose-6-phosphate 1-dehydrogenase: Zw.
(2) D-Glucono-1,5-lactone 6-phosphate => 6-Phospho-D-gluconate. Reaction R02035. No gene is listed for this step.
(3) 6-Phospho-D-gluconate => D-Ribulose 5-phosphate. 6-Phospho-D-gluconate + NADP+ <=> D-Ribulose 5-phosphate + CO2 + NADPH + H+ (R01528, EC 1.1.1.44). Catalysed by 6-phosphogluconate dehydrogenase: Pgd (118193924). Alternatively: 6-Phospho-D-gluconate + NAD+ <=> D-Ribulose 5-phosphate + CO2 + NADH + H+ (R10221, EC 1.1.1.343). Catalysed by 6-phosphogluconate dehydrogenase: Pgd.
(4) D-Ribulose 5-phosphate <=> D-Xylulose 5-phosphate. Reaction R01529. No gene is listed for this step.
(5) From the product of step 3: D-Ribulose 5-phosphate <=> D-Ribose 5-phosphate. Reaction R01056 (Rpi, 118180678, 118192319), as in step 12 of reaction sequence 6.
(6) D-Ribose 5-phosphate + D-Xylulose 5-phosphate <=> Sedoheptulose 7-phosphate + D-Glyceraldehyde 3-phosphate. Reaction R01641 (118189106, 118203459), as in step 11 of reaction sequence 6.
(7) Sedoheptulose 7-phosphate + D-Glyceraldehyde 3-phosphate <=> D-Erythrose 4-phosphate + D-Fructose 6-phosphate. Reaction R08575 (Taldo), as in step 9 of reaction sequence 6.
(8) D-Erythrose 4-phosphate + D-Xylulose 5-phosphate <=> D-Fructose 6-phosphate + D-Glyceraldehyde 3-phosphate. Reaction R01067 (118189106, 118203459), as in step 7 of reaction sequence 6.
(9) D-Fructose 6-phosphate <=> alpha-D-Glucose 6-phosphate. Reaction R13199 (Pgi), as in step 2 of reaction sequence 1.
(10) alpha-D-Glucose 6-phosphate <=> beta-D-Glucose 6-phosphate (R02739, EC 5.3.1.9). Catalysed by glucose-6-phosphate isomerase: Pgi.

[Reaction sequence 8 (genes listed for only part of it)]
(1) D-Ribulose 1,5-bisphosphate => 2-Phosphoglycolate + 3-Phospho-D-glycerate. Reaction R03140. No gene is listed for this step.
(2) 2-Phosphoglycolate => Glycolate. 2-Phosphoglycolate + H2O <=> Glycolate + Orthophosphate (R01334, EC 3.1.3.18). Catalysed by phosphoglycolate phosphatase: 118194040.
(3) Glycolate + Oxygen <=> Glyoxylate + Hydrogen peroxide (R00475, EC 1.1.3.15). Catalysed by (S)-2-hydroxy-acid oxidase: 118186291, 118189158, 118192621, 118196621, 118196675, 118196868, 118200142, 118201189, 118202182, 118203367, 118206145.
(4) Hydrogen peroxide => Oxygen. 2 Hydrogen peroxide <=> Oxygen + 2 H2O (R00009, EC 1.11.1.6). Catalysed by catalase: Cat (118192549).
(5) From the product of step 3: Glyoxylate + L-Glutamate => 2-Oxoglutarate + Glycine. Glycine + 2-Oxoglutarate <=> Glyoxylate + L-Glutamate (R00372, EC 2.6.1.44). Catalysed by alanine-glyoxylate transaminase / (R)-3-amino-2-methylpropionate-pyruvate transaminase: 118181588; alanine-glyoxylate transaminase / serine-glyoxylate transaminase / serine-pyruvate transaminase: Agxt (118182994).
Alternative to step 5: Glyoxylate => Glycine. L-Alanine + Glyoxylate <=> Pyruvate + Glycine (R00369, EC 2.6.1.44). Catalysed by alanine-glyoxylate transaminase / (R)-3-amino-2-methylpropionate-pyruvate transaminase: 118181588; alanine-glyoxylate transaminase / serine-glyoxylate transaminase / serine-pyruvate transaminase: Agxt.
(6) Glycine => L-Serine. 5,10-Methylenetetrahydrofolate + Glycine + H2O <=> Tetrahydrofolate + L-Serine (R00945, EC 2.1.2.1). Catalysed by glycine hydroxymethyltransferase: 118180680, 118185018, 118189068, Shmt (118196785).
(7) L-Serine + Glyoxylate <=> Hydroxypyruvate + Glycine (R00588, EC 2.6.1.45). Catalysed by alanine-glyoxylate transaminase / serine-glyoxylate transaminase / serine-pyruvate transaminase: Agxt.
(8) Hydroxypyruvate => D-Glycerate. Reaction R01388 or R01392. No gene is listed for this step.
(9) D-Glycerate => 3-Phospho-D-glycerate. Reaction R01514. No gene is listed for this step.
(10) From the product of step 7: Glycine => Ammonia. Reaction R01221 (118185722, 118197087, LOC118201490, ppl), as in step 4 of reaction sequence 3.

[Reaction sequence 9 (genes listed for only part of it)]
(1) Propanoyl-CoA => Propenoyl-CoA. Electron-transferring flavoprotein + Propanoyl-CoA <=> Reduced electron-transferring flavoprotein + Propenoyl-CoA (R04432, EC 1.3.8.1). Catalysed by butyryl-CoA dehydrogenase: 118192139, Arc42 (118194106). Alternatively: Propanoyl-CoA + Oxygen <=> Propenoyl-CoA + Hydrogen peroxide (R12356, EC 1.3.3.6). Catalysed by acyl-CoA oxidase: LOC118198333 (118198333), 118199451, LOC118201230 (118201230), LOC118203496 (118203496).
(2) Propenoyl-CoA => 3-Hydroxypropionyl-CoA. 3-Hydroxypropionyl-CoA <=> Propenoyl-CoA + H2O (R03045, EC 4.2.1.17). Catalysed by enoyl-CoA hydratase: 118196555.
(3) 3-Hydroxypropionyl-CoA => 3-Hydroxypropanoate. 3-Hydroxypropanoate + CoA <=> 3-Hydroxypropionyl-CoA + H2O (R03158, EC 3.1.2.4). Catalysed by 3-hydroxyisobutyryl-CoA hydrolase: Hibch (118194167).
(4) 3-Hydroxypropanoate => 3-Oxopropanoate. Reaction R01608. No gene is listed for this step.
(5) 3-Oxopropanoate => Acetyl-CoA. 3-Oxopropanoate + CoA + NAD+ <=> Acetyl-CoA + CO2 + NADH + H+ (R00705, EC 1.2.1.18, 1.2.1.27). Catalysed by malonate-semialdehyde dehydrogenase (acetylating) / methylmalonate-semialdehyde dehydrogenase: 118201506. Alternatively: 3-Oxopropanoate + CoA + NADP+ <=> Acetyl-CoA + CO2 + NADPH + H+ (R00706, EC 1.2.1.18). Catalysed by malonate-semialdehyde dehydrogenase (acetylating) / methylmalonate-semialdehyde dehydrogenase: 118201506.

[Further reactions]
Crotonoyl-CoA <=> (S)-3-Hydroxybutanoyl-CoA. (S)-3-Hydroxybutanoyl-CoA <=> Crotonoyl-CoA + H2O (R03026, EC 4.2.1.17). Catalysed by enoyl-CoA hydratase: 118196555.
Acetoacetyl-CoA <=> Acetyl-CoA. 2 Acetyl-CoA <=> CoA + Acetoacetyl-CoA (R00238, EC 2.3.1.9). Catalysed by acetyl-CoA C-acetyltransferase: Acat1 (118189473), 118195526.
(2S)-Ethylmalonyl-CoA <=> (2R)-Ethylmalonyl-CoA (R09979, EC 5.1.99.1). Catalysed by methylmalonyl-CoA/ethylmalonyl-CoA epimerase: 118195429.
Pyruvate => Oxaloacetate. ATP + Pyruvate + HCO3- <=> ADP + Orthophosphate + Oxaloacetate (R00344, EC 6.4.1.1). Catalysed by pyruvate carboxylase: PCB (118188376).
D-Glycerate => 2-Phospho-D-glycerate. D-Glycerate + ATP <=> 2-Phospho-D-glycerate + ADP (R08572, EC 2.7.1.165). Catalysed by glycerate 2-kinase: 118196196.
Oxaloacetate <=> L-Aspartate. L-Aspartate + 2-Oxoglutarate <=> Oxaloacetate + L-Glutamate (R00355, EC 2.6.1.1). Catalysed by aspartate aminotransferase, cytoplasmic: Got1 (118201512), 118202878; aspartate aminotransferase, mitochondrial: Got2 (118186987).
Pyruvate <=> L-Alanine. L-Alanine + 2-Oxoglutarate <=> Pyruvate + L-Glutamate (R00258, EC 2.6.1.2). Catalysed by alanine transaminase: 118182824, 118187885, 118198631, 118202567.
Acetate => Acetyl-CoA. ATP + Acetate + CoA <=> AMP + Diphosphate + Acetyl-CoA (R00235, EC 6.2.1.1). Catalysed by acetyl-CoA synthetase: LOC118195810 (118195810), LOC118199882 (118199882), LOC118205469 (118205469).
(S)-Malate <=> Pyruvate + CO2. (S)-Malate + NADP+ <=> Pyruvate + CO2 + NADPH + H+ (R00216, EC 1.1.1.40). Catalysed by malate dehydrogenase (oxaloacetate-decarboxylating)(NADP+): 118204792.
D-Ribose 5-phosphate <=> 5-Phospho-alpha-D-ribose 1-diphosphate. ATP + D-Ribose 5-phosphate <=> AMP + 5-Phospho-alpha-D-ribose 1-diphosphate (R01049, EC 2.7.6.1). Catalysed by ribose-phosphate pyrophosphokinase: 118184813, 118198091.
2-Oxoglutarate <=> L-Glutamate. L-Glutamate + NADP+ + H2O <=> 2-Oxoglutarate + Ammonia + NADPH + H+ (R00248, EC 1.4.1.3). Catalysed by glutamate dehydrogenase (NAD(P)+): Gdh (118186117), 118201890.
Pyruvate => Acetyl-CoA. Pyruvate + CoA + NAD+ <=> Acetyl-CoA + CO2 + NADH + H+ (R00209, EC 1.2.1.104). Catalysed by pyruvate dehydrogenase E1 component subunit alpha: 118187526; pyruvate dehydrogenase E1 component subunit beta: Pdhb (118201677); dihydrolipoyl dehydrogenase: 118197087; pyruvate dehydrogenase E2 component (dihydrolipoyllysine-residue acetyltransferase): muc (118180385).
Butanoyl-CoA => Crotonoyl-CoA. Butanoyl-CoA + FAD <=> FADH2 + Crotonoyl-CoA (R01175, EC 1.3.3.6, 1.3.8.1). Catalysed by acyl-CoA oxidase: LOC118198333, 118199451, LOC118201230, LOC118203496; butyryl-CoA dehydrogenase: 118192139, Arc42.
2-Oxoglutarate => Succinyl-CoA. 2-Oxoglutarate + CoA + NAD+ <=> Succinyl-CoA + CO2 + NADH + H+ (R08549, EC 1.2.1.105). Catalysed by 2-oxoglutarate dehydrogenase E1 component: Ogdh; dihydrolipoyl dehydrogenase: 118197087; 2-oxoglutarate dehydrogenase E2 component (dihydrolipoamide succinyltransferase): 118192722.
alpha-D-Glucose 6-phosphate <=> beta-D-Fructose 6-phosphate (R02740, EC 5.3.1.9). Catalysed by glucose-6-phosphate isomerase: Pgi.
Formaldehyde => Formate. S-Formylglutathione + H2O <=> Formate + Glutathione (R00527, EC 3.1.2.12). Catalysed by S-formylglutathione hydrolase: 118181815.
Formaldehyde => Formate. S-(Hydroxymethyl)glutathione + NAD+ <=> S-Formylglutathione + NADH + H+ (R06983, EC 1.1.1.284). Catalysed by S-(hydroxymethyl)glutathione dehydrogenase / alcohol dehydrogenase: 118199952, 118201706, Fdh (118204108).

The pathway described above: Carbon metabolism - Stegodyphus dumicola
KEGG pathway sdm01200
Class: Pathway map

[Modules complete in this genome]
Serine biosynthesis, glycerate-3P => serine (M00020)
Citrate cycle, first carbon oxidation, oxaloacetate => 2-oxoglutarate (M00010)
Citrate cycle, second carbon oxidation, 2-oxoglutarate => oxaloacetate (M00011)
Glycolysis, core module involving three-carbon compounds (M00002)
PRPP biosynthesis, ribose-5P => PRPP (M00005)
Glycolysis (Embden-Meyerhof pathway), glucose => pyruvate (M00001)
Citrate cycle (TCA cycle, Krebs cycle) (M00009)
Propanoyl-CoA metabolism, propanoyl-CoA => succinyl-CoA (M00741)
Glycine cleavage system (M00621)
Pyruvate oxidation, pyruvate => acetyl-CoA (M00307)
